SRR9220178.asm1 (Gibbons-Lab/2021_microbiome_course_data): Fatty Acid Metabolism
Organism: an organism or community that the file does not name
8 reactions and 2 genes.
The model file names no subsystems; reactions are grouped by the subsystem or pathway that their identifiers have in BiGG, VMH, KEGG or MetaCyc, so a group may be only a fragment of its pathway.

reaction | equation | compartment | EC | gene rule | PMID
FAO10 | ATP + 9 Coenzyme A + 7 Flavin adenine dinucleotide oxidized + 8 H2O + 8 Nicotinamide adenine dinucleotide + Octadecenoate (n-C18:1) => 9 Acetyl-CoA + AMP + 7 Flavin adenine dinucleotide reduced + 8 H+ + 8 Nicotinamide adenine dinucleotide - reduced + Diphosphate | cytosol | - | k141_38_40 | -
FAO11 | ATP + 8 Coenzyme A + 6 Flavin adenine dinucleotide oxidized + 7 H2O + Hexadecenoate (n-C16:1) + 7 Nicotinamide adenine dinucleotide => 8 Acetyl-CoA + AMP + 6 Flavin adenine dinucleotide reduced + 7 H+ + 7 Nicotinamide adenine dinucleotide - reduced + Diphosphate | cytosol | - | k141_38_40 | -
Fatty acid oxidation (n-C16:0) | ATP + 8 Coenzyme A + 7 Flavin adenine dinucleotide oxidized + 7 H2O + Hexadecanoate (n-C16:0) + 7 Nicotinamide adenine dinucleotide => 8 Acetyl-CoA + AMP + 7 Flavin adenine dinucleotide reduced + 7 H+ + 7 Nicotinamide adenine dinucleotide - reduced + Diphosphate | cytosol | - | k141_38_40 | -
Fatty acid oxidation (octadecanoate) | ATP + 9 Coenzyme A + 8 Flavin adenine dinucleotide oxidized + 8 H2O + 8 Nicotinamide adenine dinucleotide + Octadecanoate (n-C18:0) => 9 Acetyl-CoA + AMP + 8 Flavin adenine dinucleotide reduced + 8 H+ + 8 Nicotinamide adenine dinucleotide - reduced + Diphosphate | cytosol | - | k141_38_40 | -
Fatty acid synthase  n C100 | 3 H+ + Malonyl CoA + 2 Nicotinamide adenine dinucleotide phosphate - reduced + Octanoate (n-C8:0) => CO2 + Coenzyme A + Decanoate (n-C10:0) + H2O + 2 Nicotinamide adenine dinucleotide phosphate | cytosol | 2.3.1.85 | - | -
Fatty acid synthase  n C120 | Decanoate (n-C10:0) + 3 H+ + Malonyl CoA + 2 Nicotinamide adenine dinucleotide phosphate - reduced => CO2 + Coenzyme A + Dodecanoate (n-C12:0) + H2O + 2 Nicotinamide adenine dinucleotide phosphate | cytosol | 2.3.1.85 | - | -
Fatty acid synthase  n C140 | Dodecanoate (n-C12:0) + 3 H+ + Malonyl CoA + 2 Nicotinamide adenine dinucleotide phosphate - reduced => CO2 + Coenzyme A + H2O + 2 Nicotinamide adenine dinucleotide phosphate + Tetradecanoate (n-C14:0) | cytosol | 2.3.1.85 | k141_29_44 | -
Fatty acid oxidation (tetradecanoate) | ATP + 7 Coenzyme A + 6 Flavin adenine dinucleotide oxidized + 6 H2O + 6 Nicotinamide adenine dinucleotide + Tetradecanoate (n-C14:0) => 7 Acetyl-CoA + AMP + 6 Flavin adenine dinucleotide reduced + 6 H+ + 6 Nicotinamide adenine dinucleotide - reduced + Diphosphate | cytosol | - | k141_38_40 | -

Genes: k141_38_40, k141_29_44